Drug metabolism in Escherichia coli MP021017 2
Subsystem of AGORA2 Escherichia coli MP021017 2, a genome-scale metabolic model of Escherichia coli MP021017 2, version 2.01. It holds 185 reactions and 4 genes.

1. 1-hydroxy S-ibuprofen beta-glucuronidase
   1-hydroxy S-ibuprofen-glucuronide + H2O => 1-hydroxy S-ibuprofen + D-glucuronate + H+  (cytosol)
   Genes: 1116058.3.112_56.peg

2. 1-OH-midazolam-glucuronide beta-glucuronidase
   1-OH-midazolam-glucuronide + H2O => 1-OH-midazolam + D-glucuronate  (cytosol)
   Genes: 1116058.3.112_56.peg

3. 2-hydroxy-atorvastatin-acyl-glucuronide beta-glucuronidase
   2-hydroxy-atorvastatin-acyl-glucuronide + H2O => 2-hydroxy-atorvastatin-acid / ortho-hydroxy-atorvastatin acid + D-glucuronate + H+  (cytosol)
   Genes: 1116058.3.112_56.peg

4. 2-hydroxy-atorvastatin-lactone-glucuronide beta-glucuronidase
   2-hydroxy-atorvastatin-lactone-glucuronide + H2O => 2-hydroxy-atorvastatin-lactone / ortho-hydroxy-atorvastatin lactone + D-glucuronate  (cytosol)
   Genes: 1116058.3.112_56.peg

5. 2-hydroxy-S-ibuprofen beta-glucuronidase
   2-hydroxy S-ibuprofen-glucuronide + H2O => 2-hydroxy-S-ibuprofen + D-glucuronate + H+  (cytosol)
   Genes: 1116058.3.112_56.peg

6. 2-Hydroxy Carbamazepine Glucuronide beta-glucuronidase
   2-Hydroxy Carbamazepine Glucuronide + H2O => 2-Hydroxycarbamazepine + D-glucuronate  (cytosol)
   Genes: 1116058.3.112_56.peg

7. 2-Hydroxymetronidazole Glucuronide beta-glucuronidase
   2-Hydroxymetronidazole Glucuronide + H2O => 2-Hydroxymetronidazole + D-glucuronate  (cytosol)
   Genes: 1116058.3.112_56.peg

8. 3-hydroxy S-ibuprofen beta-glucuronidase
   3-hydroxy S-ibuprofen-glucuronide + H2O => 3-hydroxy S-ibuprofen + D-glucuronate + H+  (cytosol)
   Genes: 1116058.3.112_56.peg

9. 3-Hydroxy Carbamazepine Glucuronide beta-glucuronidase
   3-Hydroxy Carbamazepine Glucuronide + H2O => 3-Hydroxycarbamazepine + D-glucuronate  (cytosol)
   Genes: 1116058.3.112_56.peg

10. 3-Hydroxydesloratadine Glucuronide beta-glucuronidase
   3-Hydroxydesloratadine Glucuronide + H2O => 3-Hydroxydesloratadine + D-glucuronate  (cytosol)
   Genes: 1116058.3.112_56.peg

11. 3-Hydroxy N-Desethylamiodarone Glucuronide (3-Hydroxy_MDEA_Glc) (M15) beta-glucuronidase
   3-Hydroxy N-Desethylamiodarone Glucuronide (3-Hydroxy_MDEA_Glc) (M15) + H2O => 3-Hydroxy N-Desethylamiodarone (3-Hydroxy_MDEA) (M8) + D-glucuronate  (cytosol)
   Genes: 1116058.3.112_56.peg

12. 3-Hydroxymorphinan O-Glucuronide beta-glucuronidase
   3-Hydroxymorphinan O-Glucuronide + H2O => 3-Hydroxymorphinan + D-glucuronate  (cytosol)
   Genes: 1116058.3.112_56.peg

13. 4-Dehydroxytempol 1-O-Glucuronide beta-glucuronidase
   4-Dehydroxytempol 1-O-Glucuronide + H2O => 4-Dehydroxytempol + D-glucuronate + H+  (cytosol)
   Genes: 1116058.3.112_56.peg

14. 4-OH-midazolam-glucuronide beta-glucuronidase
   4-OH-midazolam-glucuronide + H2O => 4-OH-midazolam + D-glucuronate  (cytosol)
   Genes: 1116058.3.112_56.peg

15. 4-Hydroxydiclofenac Glucuronide beta-glucuronidase
   4-Hydroxydiclofenac Glucuronide + H2O => 4-Hydroxydiclofenac + D-glucuronate + H+  (cytosol)
   Genes: 1116058.3.112_56.peg

16. 4-Hydroxybenzyl Ketoprofen Glucuronide beta-glucuronidase
   4-Hydroxybenzyl Ketoprofen Glucuronide + H2O => 4-Hydroxybenzyl Ketoprofen + D-glucuronate + H+  (cytosol)
   Genes: 1116058.3.112_56.peg

17. 4-Hydroxy Levamisole Glucuronide beta-glucuronidase
   4-Hydroxy Levamisole Glucuronide + H2O => 4-Hydroxy Levamisole (M1) + D-glucuronate  (cytosol)
   Genes: 1116058.3.112_56.peg

18. 4-Hydroxymethamphetamine Glucuronide beta-glucuronidase
   4-Hydroxymethamphetamine Glucuronide + H2O => 4-Hydroxymethamphetamine + D-glucuronate + H+  (cytosol)
   Genes: 1116058.3.112_56.peg

19. 4-Hydroxypropranolol Glucuronide beta-glucuronidase
   4-Hydroxypropranolol Glucuronide + H2O => 4-Hydroxypropanolol + D-glucuronate  (cytosol)
   Genes: 1116058.3.112_56.peg

20. 4-Hydroxy Triazolam Glucuronide beta-glucuronidase
   4-Hydroxy Triazolam Glucuronide + H2O => 4-Hydroxytriazolam + D-glucuronate  (cytosol)
   Genes: 1116058.3.112_56.peg

21. 4-Hydroxyvoriconazole Glucuronide beta-glucuronidase
   4-Hydroxyvoriconazole Glucuronide + H2O => 4-Hydroxyvoriconazole + D-glucuronate + H+  (cytosol)
   Genes: 1116058.3.112_56.peg

22. Dihydrouracil Dehydrogenase (NADP) (5,6-dihydro-fluorouracil)
   5,6-Dihydro-5-fluorouracil + NADP+ <=> 5-Fluorouracil + H+ + NADPH  (cytosol)
   Genes: 1116058.3.2587_36.peg

23. 5-hydroxy-fluvastatin-glucuronide beta-glucuronidase
   5-hydroxy-fluvastatin-glucuronide + H2O => 5-hydroxy-fluvastatin + D-glucuronate  (cytosol)
   Genes: 1116058.3.112_56.peg

24. 5-Hydroxy-Sulfapyridine-O-Glucuronide beta-glucuronidase
   5-Hydroxy-Sulfapyridine-O-Glucuronide + H2O => 5-Hydroxy-Sulfapyridine + D-glucuronate + H+  (cytosol)
   Genes: 1116058.3.112_56.peg

25. 6-beta-OH-gliclazide-glucuronide beta-glucuronidase
   6-beta-OH-gliclazide-glucuronide + H2O => 6-beta-OH-gliclazide + D-glucuronate  (cytosol)
   Genes: 1116058.3.112_56.peg

26. 6-hydroxy-fluvastatin-glucuronide beta-glucuronidase
   6-hydroxy-fluvastatin-glucuronide + H2O => 6-hydroxy-fluvastatin + D-glucuronate  (cytosol)
   Genes: 1116058.3.112_56.peg

27. 7-beta-OH-gliclazide beta-glucuronidase
   7-beta-OH-gliclazide-glucuronide + H2O => 7-beta-OH-gliclazide + D-glucuronate  (cytosol)
   Genes: 1116058.3.112_56.peg

28. 7-hydroxy-Efavirenz Glucuronide beta-glucuronidase
   7-hydroxy-Efavirenz Glucuronide + H2O => 7-hydroxy-Efavirenz + D-glucuronate + H+  (cytosol)
   Genes: 1116058.3.112_56.peg

29. 8 14-Dihydroxyefavirenz Glucuronide beta-glucuronidase
   8,14-Dihydroxyefavirenz Glucuronide + H2O => 8,14-Dihydroxyefavirenz + D-glucuronate + H+  (cytosol)
   Genes: 1116058.3.112_56.peg

30. 8-hydroxy-Efavirenz Glucuronide beta-glucuronidase
   8-hydroxy-Efavirenz Glucuronide + H2O => 8-hydroxy-Efavirenz + D-glucuronate + H+  (cytosol)
   Genes: 1116058.3.112_56.peg

31. 5-aminosalicylic acid acetylation
   5-Aminosalicylic Acid (Mesalamine) + Acetyl-CoA => N-Acetyl-5-Aminosalicylic Acid + CoA  (cytosol)
   Genes: 1116058.3.1783_48.peg

32. Acetaminophen glucuronide beta-glucuronidase
   Acetaminophen glucuronide + H2O => acetaminophen/ paracetamol + D-glucuronate  (cytosol)
   Genes: 1116058.3.112_56.peg

33. Acetaminophen Glucuronide beta-glucuronidase
   Acetaminophen Glucuronide + H2O => acetaminophen/ paracetamol + D-glucuronate  (cytosol)
   Genes: 1116058.3.112_56.peg

34. Acetyl 4-Aminobenzoylglycine Glucuronide beta-glucuronidase
   Acetyl 4-Aminobenzoylglycine Glucuronide + H2O => Acetyl 4-Aminobenzoylglycine + D-glucuronate  (cytosol)
   Genes: 1116058.3.112_56.peg

35. Glycerone Phosphate Phosphohydrolase (Fostamatinib), periplasmatic
   O2 [periplasm] + R788 (Fostamatinib) [periplasm] => CO2 [periplasm] + H+ [cytosol] + phosphate [cytosol] + R406 [periplasm]

36. 4-Hydroxyalprazolam Glucuronide beta-glucuronidase
   4-Hydroxyalprazolam Glucuronide + H2O => 4-Hydroxyalprazolam + D-glucuronate  (cytosol)
   Genes: 1116058.3.112_56.peg

37. Alpha-Hydroxyalprazolam Glucuronide beta-glucuronidase
   Alpha-Hydroxyalprazolam Glucuronide + H2O => Alpha-Hydroxyalprazolam + D-glucuronate  (cytosol)
   Genes: 1116058.3.112_56.peg

38. Desmethylalfentanil Glucuronide (AM14 Glucuronide) beta-glucuronidase
   Desmethylalfentanil Glucuronide (AM14 Glucuronide) + H2O => Desmethylalfentanil (AM14) + D-glucuronate + H+  (cytosol)
   Genes: 1116058.3.112_56.peg

39. AM1c-glucuronide (cyclosporine) beta-glucuronidase
   AM1c-glucuronide (cyclosporine) + H2O => AM1c (cyclosporine) + D-glucuronate  (cytosol)
   Genes: 1116058.3.112_56.peg

40. N-(4-Hydroxyphenyl)Propanamide Glucuronide (AM5 Glucuronide) beta-glucuronidase
   N-(4-Hydroxyphenyl)Propanamide Glucuronide (AM5 Glucuronide) + H2O => N-(4-Hydroxyphenyl)Propanamide (AM5) + D-glucuronate + H+  (cytosol)
   Genes: 1116058.3.112_56.peg

41. Desmethylnoralfentanil Glucuronide (AM6 Glucuronide) beta-glucuronidase
   Desmethylnoralfentanil Glucuronide (AM6 Glucuronide) + H2O => Desmethylnoralfentanil (AM6) + D-glucuronate + H+  (cytosol)
   Genes: 1116058.3.112_56.peg

42. Carboxylamiodarone Glucuronide (M19) beta-glucuronidase
   Carboxylamiodarone Glucuronide (M19) + H2O => Carboxylamiodarone (M12) + D-glucuronate + H+  (cytosol)
   Genes: 1116058.3.112_56.peg

43. Amiodarone Glucuronide (M16) beta-glucuronidase
   Amiodarone Glucuronide (M16) + H2O => Amiodarone + D-glucuronate + H+  (cytosol)
   Genes: 1116058.3.112_56.peg

44. Amantadine M6 Glucuronide beta-glucuronidase
   Amantadine M6 Glucuronide + H2O => Oxidation Product Of M3 M6 + D-glucuronate  (cytosol)
   Genes: 1116058.3.112_56.peg

45. 4-Aminobenzoylglycine Glucuronide beta-glucuronidase
   4-Aminobenzoylglycine Glucuronide + H2O => 4-Aminobenzoylglycine + D-glucuronate  (cytosol)
   Genes: 1116058.3.112_56.peg

46. atorvastatin-acyl-glucuronide / G2 beta-glucuronidase
   atorvastatin-acyl-glucuronide / G2 => atorvastatin-lactone + D-glucuronate  (cytosol)
   Genes: 1116058.3.112_56.peg

47. atorvastatin-ether-glucuronide -G1 beta-glucuronidase
   atorvastatin-ether-glucuronide -G1 + 2 H2O => atorvastatin-acid + 2 D-glucuronate  (cytosol)
   Genes: 1116058.3.112_56.peg

48. atorvastatin-lactone-ether-glucuronide / G3 beta-glucuronidase
   atorvastatin-lactone-ether-glucuronide / G3 + H2O => atorvastatin-lactone + D-glucuronate  (cytosol)
   Genes: 1116058.3.112_56.peg

49. Bis-(P-Hydroxy-Phenyl)-Pyridyl-2-Methane Glucuronide beta-glucuronidase
   Bis-(P-Hydroxy-Phenyl)-Pyridyl-2-Methane Glucuronide + H2O => (Bis-(P-Hydroxyphenyl)-Pyridyl-2-Methane + D-glucuronate + H+  (cytosol)
   Genes: 1116058.3.112_56.peg

50. BILR M10 beta-glucuronidase
   BILR M10 + H2O => BILR 355 + D-glucuronate + H+  (cytosol)
   Genes: 1116058.3.112_56.peg

51. BILR M12 beta-glucuronidase
   BILR M12 + H2O => BILR M7 + D-glucuronate + H+  (cytosol)
   Genes: 1116058.3.112_56.peg

52. BILR M15 beta-glucuronidase
   BILR M15 + H2O => BILR M14 + D-glucuronate + H+  (cytosol)
   Genes: 1116058.3.112_56.peg

53. BILR M16 beta-glucuronidase
   BILR M16 + H2O => BILR 355 + D-glucuronate + H+  (cytosol)
   Genes: 1116058.3.112_56.peg

54. Bosentan Glucuronide beta-glucuronidase
   Bosentan Glucuronide + H2O => Bosentan + D-glucuronate + H+  (cytosol)
   Genes: 1116058.3.112_56.peg

55. Benzoic Acid Glucuronide beta-glucuronidase
   Benzoic Acid Glucuronide + H2O => benzoate + D-glucuronate + H+  (cytosol)
   Genes: 1116058.3.112_56.peg

56. Chloramphenicol Microbiota nitroreduction, periplasmatic
   Chloramphenicol [periplasm] + H+ [cytosol] + NADPH [cytosol] <=> H2O [cytosol] + NADP+ [cytosol] + Nitrosochloramphenicol [periplasm]

57. S-carboxy ibuprofen beta-glucuronidase
   S-carboxy ibuprofen glucuronide + H2O => S-carboxy ibuprofen + D-glucuronate + H+  (cytosol)
   Genes: 1116058.3.112_56.peg

58. Carbamazepine Glucuronide beta-glucuronidase
   Carbamazepine Glucuronide + H2O => Carbamazepine + D-glucuronate  (cytosol)
   Genes: 1116058.3.112_56.peg

59. Cytochrome Cbb3 oxidase (Ubiquinol), periplasmatic
   4 H+ [cytosol] + 0.5 O2 [cytosol] + Ubiquinol-8 [cytosol] => H2O [cytosol] + 4 H+ [periplasm] + Ubiquinone-8 [cytosol]

60. CD6168 Glucuronide beta-glucuronidase
   CD6168 Glucuronide + H2O => CD6168 + D-glucuronate + 2 H+  (cytosol)
   Genes: 1116058.3.112_56.peg

61. Chloramphenicol 3-Glucuronide beta-glucuronidase
   Chloramphenicol 3-Glucuronide + H2O => Chloramphenicol + D-glucuronate  (cytosol)
   Genes: 1116058.3.112_56.peg

62. Carboxycelecoxib Glucuronide beta-glucuronidase
   Carboxycelecoxib Glucuronide + H2O => Carboxycelecoxib + D-glucuronate + H+  (cytosol)
   Genes: 1116058.3.112_56.peg

63. Celecoxib Glucuronide beta-glucuronidase
   Celecoxib Glucuronide + H2O => Celecoxib + D-glucuronate  (cytosol)
   Genes: 1116058.3.112_56.peg

64. Clopidogrel Acyl-Beta-D-Glucuronide beta-glucuronidase
   Clopidogrel Acyl-Beta-D-Glucuronide + H2O => Clopidogrel Carboxylic Acid + D-glucuronate  (cytosol)
   Genes: 1116058.3.112_56.peg

65. cerivastatin-M1-glucuronide beta-glucuronidase
   cerivastatin-M1-glucuronide + H2O => cerivastatin-M1 + D-glucuronate  (cytosol)
   Genes: 1116058.3.112_56.peg

66. cerivastatin-M23-glucuronide beta-glucuronidase
   cerivastatin-M23-glucuronide + H2O => cerivastatin-M23 + D-glucuronate  (cytosol)
   Genes: 1116058.3.112_56.peg

67. Clonazepam Microbiota nitroreduction, periplasmatic
   Clonazepam [periplasm] + 3 H+ [cytosol] + 3 NADPH [cytosol] <=> 7-Aminoclonazepam [periplasm] + 2 H2O [cytosol] + 3 NADP+ [cytosol]

68. Deaminated Amiodarone Glucuronide (M14) beta-glucuronidase
   Deaminated Amiodarone Glucuronide (M14) + H2O => Deaminated Amiodarone (M5) + D-glucuronate  (cytosol)
   Genes: 1116058.3.112_56.peg

69. Diclofenac Acyl Glucuronide beta-glucuronidase
   Diclofenac Acyl Glucuronide + H2O => Diclofenac + D-glucuronate + H+  (cytosol)
   Genes: 1116058.3.112_56.peg

70. Di-N-Desethylamiodarone Glucuronide Conjugate (DDEA_Glc) beta-glucuronidase
   Di-N-Desethylamiodarone Glucuronide Conjugate (DDEA_Glc) + H2O => Di-N-Desethylamiodarone (DDEA) + D-glucuronate  (cytosol)
   Genes: 1116058.3.112_56.peg

71. Desmethylastemozole Glucuronide beta-glucuronidase
   Desmethylastemozole Glucuronide + H2O => Desmethylastemizole + D-glucuronate  (cytosol)
   Genes: 1116058.3.112_56.peg

72. Digoxin 16-Glucuronide beta-glucuronidase
   Digoxin 16-Glucuronide + H2O => Digoxin + D-glucuronate + H+  (cytosol)
   Genes: 1116058.3.112_56.peg

73. Deleobuvir Glucuronide beta-glucuronidase
   Deleobuvir Glucuronide + H2O => Deleobuvir + D-glucuronate + 2 H+  (cytosol)
   Genes: 1116058.3.112_56.peg

74. Donepezil Metabolite M11 beta-glucuronidase
   Donepezil Metabolite M11 + H2O => 6-O-Desmethyldonepezil + D-glucuronate  (cytosol)
   Genes: 1116058.3.112_56.peg

75. Donepezil Metabolite M12 beta-glucuronidase
   Donepezil Metabolite M12 + H2O => 5-O-Desmethyl Donepezil + D-glucuronate  (cytosol)
   Genes: 1116058.3.112_56.peg

76. Donepezil Metabolite M13 beta-glucuronidase
   Donepezil Metabolite M13 + H2O => Donepezil Metabolite M9 + D-glucuronate  (cytosol)
   Genes: 1116058.3.112_56.peg

77. Donepezil Metabolite M14 beta-glucuronidase
   Donepezil Metabolite M14 + H2O => Donepezil Metabolite M9 + D-glucuronate  (cytosol)
   Genes: 1116058.3.112_56.peg

78. Etravarine Dihydroxylated Glucuronide beta-glucuronidase
   Etravarine Dihydroxylated Glucuronide + H2O => Etravarine Dihydroxylated (M4, M5, M6) + D-glucuronate + H+  (cytosol)
   Genes: 1116058.3.112_56.peg

79. Dihydroxyvoriconazole Glucuronide beta-glucuronidase
   Dihydroxyvoriconazole Glucuronide + H2O => Dihydroxyvoriconazole + D-glucuronate + H+  (cytosol)
   Genes: 1116058.3.112_56.peg

80. Dextrorphan O-Glucuronide beta-glucuronidase
   Dextrorphan O-Glucuronide + H2O => Dextrorphan + D-glucuronate + H+  (cytosol)
   Genes: 1116058.3.112_56.peg

81. Efavirenz Glucuronide beta-glucuronidase
   Efavirenz Glucuronide + H2O => Efavirenz + D-glucuronate + H+  (cytosol)
   Genes: 1116058.3.112_56.peg

82. Eltrombopag Glucuronide (M2) beta-glucuronidase
   Eltrombopag Glucuronide (M2) + H2O => Eltrombopag + D-glucuronate + H+  (cytosol)
   Genes: 1116058.3.112_56.peg

83. Eltrombopag M4 (Glucuronide Conjugate) beta-glucuronidase
   Eltrombopag M4 (Glucuronide Conjugate) + H2O => D-glucuronate + H+ + Sb_Y (Intermediate Of M4)  (cytosol)
   Genes: 1116058.3.112_56.peg

84. Estradiol-17-glucuronide beta-glucuronidase
   17beta-estradiol 3-glucosiduronic acid + H2O => Estradiol c + D-glucuronate + H+  (cytosol)
   Genes: 1116058.3.112_56.peg

85. Estriol-16-glucuronide beta-glucuronidase
   16-Glucuronide-estriol + H2O => Estriol c + D-glucuronate + H+  (cytosol)
   Genes: 1116058.3.112_56.peg

86. Estrone-3-glucuronide beta-glucuronidase
   estrone 3-glucosiduronic acid + H2O => Estrone cytosol + D-glucuronate + H+  (cytosol)
   Genes: 1116058.3.112_56.peg

87. Ezetimibe Glucuronide beta-glucuronidase
   Ezetimibe Glucuronide + H2O => Ezetimibe + D-glucuronate  (cytosol)
   Genes: 1116058.3.112_56.peg

88. Cytosine Deaminase (5-Fluorocytosine)
   5-Fluorocytosine + H2O + H+ => 5-Fluorouracil + Ammonium  (cytosol)
   Genes: 1116058.3.560.peg

89. Cytosine Deaminase (5-Fluorocytosine), periplasmatic
   5-Fluorocytosine + H2O + H+ => 5-Fluorouracil + Ammonium  (periplasm)

90. fluvstatin-glucuronide beta-glucuronidase
   fluvstatin-glucuronide + H2O => fluvastatin + D-glucuronate  (cytosol)
   Genes: 1116058.3.112_56.peg

91. des-isopropyl-dihydro-fluvastatin-tetranor-glucuronide beta-glucuronidase
   des-isopropyl-dihydro-fluvastatin-tetranor-glucuronide + H2O => des-isopropyl-dihydro-fluvastatin-tetranor + D-glucuronate  (cytosol)
   Genes: 1116058.3.112_56.peg

92. Galantamine Glucuronide beta-glucuronidase
   Galantamine Glucuronide + H2O => D-glucuronate + Galantamine  (cytosol)
   Genes: 1116058.3.112_56.peg

93. Gemfibrozil 1-O-Beta-Glucuronide beta-glucuronidase
   Gemfibrozil 1-O-Beta-Glucuronide + H2O => D-glucuronate + Gemfibrozil + H+  (cytosol)
   Genes: 1116058.3.112_56.peg

94. M3 Glucuronide beta-glucuronidase
   M3 Glucuronide + H2O => D-glucuronate + Gemfibrozil M3 (Benzoic Acid Metabolite) + H+  (cytosol)
   Genes: 1116058.3.112_56.peg

95. M2 Glucuronide beta-glucuronidase
   M2 Glucuronide + H2O => D-glucuronate + Gemfibrozil M2 (Benzyl Alcohol Metabolite) + H+  (cytosol)
   Genes: 1116058.3.112_56.peg

96. M1 Glucuronide beta-glucuronidase
   M1 Glucuronide + H2O => D-glucuronate + Gemfibrozil M1 (4-Ring Hydroxylated Metabolite) + H+  (cytosol)
   Genes: 1116058.3.112_56.peg

97. glucuronide-thiomethyl-acetaminophen conjugate beta-glucuronidase
   glucuronide-thiomethyl-acetaminophen conjugate + H2O => D-glucuronate + thiomethyl-conjugate-acetaminophen  (cytosol)
   Genes: 1116058.3.112_56.peg

98. H+/K+ Gastric/Non-Gastric P-ATPase And ABC ATPase, periplasmatic, EC 3.6.3.10, 3.6.3.12
   ATP [cytosol] + H2O [cytosol] + potassium [periplasm] => ADP [cytosol] + H+ [periplasm] + potassium [cytosol] + phosphate [cytosol]

99. Hesperetin 3 7-Diglucuronide beta-glucuronidase
   H2O + Hesperetin 3,7-Diglucuronide => D-glucuronate + Hesperetin 7-O-Glucuronide (Aglycone Of Hesperidin)  (cytosol)
   Genes: 1116058.3.112_56.peg

100. Hesperetin 7-O-Glucuronide (Aglycone Of Hesperidin) beta-glucuronidase
   H2O + Hesperetin 7-O-Glucuronide (Aglycone Of Hesperidin) => D-glucuronate + Hesperetin  (cytosol)
   Genes: 1116058.3.112_56.peg

101. Hesperetin 3 7-Diglucuronide beta-glucuronidase
   H2O + Hesperetin 3,7-Diglucuronide => D-glucuronate + Hesperetin 3-O-Glucuronide (Aglycone Of Hesperidin)  (cytosol)
   Genes: 1116058.3.112_56.peg

102. Hesperetin 3-O-Glucuronide (Aglycone Of Hesperidin) beta-glucuronidase
   H2O + Hesperetin 3-O-Glucuronide (Aglycone Of Hesperidin) => D-glucuronate + Hesperetin  (cytosol)
   Genes: 1116058.3.112_56.peg

103. Hesperetin 3-O-Glucuronide 7-Sulfate beta-glucuronidase
   H2O + Hesperetin 3-O-Glucuronide 7-Sulfate => D-glucuronate + H+ + Hesperetin 7-O-Sulfate  (cytosol)
   Genes: 1116058.3.112_56.peg

104. Hesperetin 7-O-Glucuronide 3-Sulfate beta-glucuronidase
   H2O + Hesperetin 7-O-Glucuronide 3-Sulfate => D-glucuronate + H+ + Hesperetin 3-O-Sulfate  (cytosol)
   Genes: 1116058.3.112_56.peg

105. ibuprofen acyl glucuronide beta-glucuronidase
   H2O + ibuprofen acyl glucuronide => D-glucuronate + H+ + ibuprofen-S  (cytosol)
   Genes: 1116058.3.112_56.peg

106. Indomethacin Glucuronide beta-glucuronidase
   H2O + Indomethacin Glucuronide => D-glucuronate + H+ + Indomethacin  (cytosol)
   Genes: 1116058.3.112_56.peg

107. Indanyl Glucuronide M1 beta-glucuronidase
   H2O + Indanyl Glucuronide M1 => D-glucuronate + H+ + Indinavir  (cytosol)
   Genes: 1116058.3.112_56.peg

108. 5-aminosalicylic acid acetylation
   Acetyl-CoA + Isoniazid <=> N-Acetylisoniazid + CoA  (cytosol)
   Genes: 1116058.3.1783_48.peg

109. Isosorbide 5-Mononitrate 2-Beta-D-Glucuronide beta-glucuronidase
   H2O + Isosorbide 5-Mononitrate 2-Beta-D-Glucuronide => D-glucuronate + Isosorbide 5-Mononitrate  (cytosol)
   Genes: 1116058.3.112_56.peg

110. Ketoprofen Glucuronide beta-glucuronidase
   H2O + Ketoprofen Glucuronide => D-glucuronate + H+ + Ketoprofen (2-(3-Benzoylphenyl)Propionic Acid)  (cytosol)
   Genes: 1116058.3.112_56.peg

111. Losartan-N1-glucuronide beta-glucuronidase
   H2O + Losartan-N1-glucuronide => D-glucuronate + H+ + Losartan  (cytosol)
   Genes: 1116058.3.112_56.peg

112. Losartan-M4 (glucuronide derivative) beta-glucuronidase
   H2O + Losartan-M4 (glucuronide derivative) => D-glucuronate + H+ + Losartan-E3174/ losartan-M6  (cytosol)
   Genes: 1116058.3.112_56.peg

113. Losartan-N2-glucuronide / Losartan-M7 beta-glucuronidase
   H2O + Losartan-N2-glucuronide / Losartan-M7 => D-glucuronate + H+ + Losartan  (cytosol)
   Genes: 1116058.3.112_56.peg

114. Midazolam-glucuronide beta-glucuronidase
   H2O + Midazolam-Glucuronide => D-glucuronate + H+ + Midazolam  (cytosol)
   Genes: 1116058.3.112_56.peg

115. Midazolam Glucuronide beta-glucuronidase
   H2O + Midazolam Glucuronide => D-glucuronate + Midazolam  (cytosol)
   Genes: 1116058.3.112_56.peg

116. Misonidazole Glucuronide beta-glucuronidase
   H2O + Misonidazole Glucuronide => D-glucuronate + Misonidazole  (cytosol)
   Genes: 1116058.3.112_56.peg

117. Morphine 3-Glucuronide beta-glucuronidase
   H2O + Morphine 3-Glucuronide => D-glucuronate + H+ + Morphine  (cytosol)
   Genes: 1116058.3.112_56.peg

118. Morphine 6-Glucuronide beta-glucuronidase
   H2O + Morphine 6-Glucuronide => D-glucuronate + H+ + Morphine  (cytosol)
   Genes: 1116058.3.112_56.peg

119. Metronidazole Beta-D-Glucuronide beta-glucuronidase
   H2O + Metronidazole Beta-D-Glucuronide => D-glucuronate + Metronidazole  (cytosol)
   Genes: 1116058.3.112_56.peg

120. Nisoldipine (M5) Glucuronide beta-glucuronidase
   H2O + Nisoldipine (M5) Glucuronide => D-glucuronate + H+ + Nisoldipine (M5)  (cytosol)
   Genes: 1116058.3.112_56.peg

121. Norverapamil Glucuronide beta-glucuronidase
   H2O + H+ + Norverapamil Glucuronide => D-glucuronate + Norverapamil  (cytosol)
   Genes: 1116058.3.112_56.peg

122. beta-glucuronidase reaction product export Norverapamil, periplasmatic
   Norverapamil [cytosol] => Norverapamil [periplasm]

123. Nitrazepam Microbiota nitroreduction, periplasmatic
   3 H+ [periplasm] + 3 NADPH [cytosol] + Nitrazepam, Benzalin, Neozepam [periplasm] <=> 7-Amino Nitrozepam [periplasm] + 2 H2O [periplasm] + 3 NADP+ [cytosol]

124. N-Hydroxylated Phenacetin Glucuronide beta-glucuronidase
   N-Hydroxylated Phenacetin Glucuronide + H2O => N-Hydroxylated Phenacetin + D-glucuronate  (cytosol)
   Genes: 1116058.3.112_56.peg

125. O-Desmethylepigalantamine Glucuronide beta-glucuronidase
   H2O + O-Desmethylepigalantamine Glucuronide => D-glucuronate + O-Desmethylepigalantamine  (cytosol)
   Genes: 1116058.3.112_56.peg

126. O-Desmethylgalantamine Glucuronide beta-glucuronidase
   H2O + O-Desmethylgalantamine Glucuronide => D-glucuronate + O-Desmethylgalantamine  (cytosol)
   Genes: 1116058.3.112_56.peg

127. Etravarine Monohydroxylated Glucuronide (M7) beta-glucuronidase
   H2O + Etravarine Monohydroxylated Glucuronide (M7) => D-glucuronate + H+ + Etravarine Monohydroxylated (M1, M2, M3)  (cytosol)
   Genes: 1116058.3.112_56.peg

128. Phenobarbital O-Glucuronide beta-glucuronidase
   H2O + Phenobarbital O-Glucuronide => D-glucuronate + P-Hydroxyphenobarbital  (cytosol)
   Genes: 1116058.3.112_56.peg

129. 3-(3-Hydroxyphenyl)Propionate Glucuronide beta-glucuronidase
   H2O + 3-(3-Hydroxyphenyl)Propionate Glucuronide => D-glucuronate + p-hydroxyphenylpropionic acid  (cytosol)
   Genes: 1116058.3.112_56.peg

130. Phenacetin Glucuronide beta-glucuronidase
   H2O + Phenacetin Glucuronide => N-Hydroxylated Phenacetin + D-glucuronate  (cytosol)
   Genes: 1116058.3.112_56.peg

131. Probenecid Acyl Beta-D-Glucuronide beta-glucuronidase
   H2O + Probenecid Acyl Beta-D-Glucuronide => D-glucuronate + H+ + Probenecid  (cytosol)
   Genes: 1116058.3.112_56.peg

132. Prontosil Glucuronide beta-glucuronidase
   H2O + Prontosil Glucuronide => D-glucuronate + Prontosil  (cytosol)
   Genes: 1116058.3.112_56.peg

133. Propranolol Glucuronide beta-glucuronidase
   H2O + Propranolol Glucuronide => D-glucuronate + Propranolol  (cytosol)
   Genes: 1116058.3.112_56.peg

134. Paroxetine Mii Glucuronide beta-glucuronidase
   H2O + Paroxetine Mii Glucuronide => D-glucuronate + H+ + Paroxetine Mii  (cytosol)
   Genes: 1116058.3.112_56.peg

135. Paroxetine Mi Glucuronide beta-glucuronidase
   H2O + Paroxetine Mi Glucuronide => D-glucuronate + H+ + Paroxetine Mi  (cytosol)
   Genes: 1116058.3.112_56.peg

136. pitavastatin-glucuronide beta-glucuronidase
   2 H2O + pitavastatin-glucuronide => 2 D-glucuronate + 2 H+ + pitavastatin  (cytosol)
   Genes: 1116058.3.112_56.peg

137. pravastatin glucuronide beta-glucuronidase
   H2O + pravastatin glucuronide => D-glucuronate + pravastatin  (cytosol)
   Genes: 1116058.3.112_56.peg

138. Lactam N-Glucuronide Of R406 beta-glucuronidase
   H2O + Lactam N-Glucuronide Of R406 => D-glucuronate + H+ + R406  (cytosol)
   Genes: 1116058.3.112_56.peg

139. Glucuronide R529 beta-glucuronidase
   H2O + Glucuronide R529 => D-glucuronate + H+ + R529  (cytosol)
   Genes: 1116058.3.112_56.peg

140. Regorafenib-glucuronide beta-glucuronidase
   H2O + regorafenib-N-ß-glucuronide => D-glucuronate + H+ + Regorafenib  (cytosol)
   Genes: 1116058.3.112_56.peg

141. Repaglinide Acyl-Beta-D-Glucuronide beta-glucuronidase
   H2O + Repaglinide Acyl-Beta-D-Glucuronide => D-glucuronate + H+ + Repaglinide  (cytosol)
   Genes: 1116058.3.112_56.peg

142. SKF 104557 Carbamyl Glucuronide beta-glucuronidase
   H2O + SKF 104557 Carbamyl Glucuronide => CO2 + D-glucuronate + H+ + SKF 104557 (N-Despropyl Ropinirole)  (cytosol)
   Genes: 1116058.3.112_56.peg

143. SKF 96990 Glucuronide beta-glucuronidase
   H2O + SKF 96990 Glucuronide => D-glucuronate + SKF 96990  (cytosol)
   Genes: 1116058.3.112_56.peg

144. SKF 89124 Glucuronide beta-glucuronidase
   H2O + SKF 89124 Glucuronide => D-glucuronate + Hydroxy Ropinirole  (cytosol)
   Genes: 1116058.3.112_56.peg

145. rosuvastatin-glucuronide beta-glucuronidase
   2 H2O + rosuvastatin-glucuronide => 2 D-glucuronate + 2 H+ + rosuvastatin  (cytosol)
   Genes: 1116058.3.112_56.peg

146. R-6-Hydroxywarfarin Glucuronate beta-glucuronidase
   R-6-Hydroxywarfarin Glucuronate + H2O => R-6-Hydroxywarfarin + D-glucuronate + 2 H+  (cytosol)
   Genes: 1116058.3.112_56.peg

147. R-7-Hydroxy Warfarin Glucuronate beta-glucuronidase
   R-7-Hydroxy Warfarin Glucuronate + H2O => R-7-Hydroxywarfarin + D-glucuronate + 2 H+  (cytosol)
   Genes: 1116058.3.112_56.peg

148. R-8-Hydroxywarfarin Glucuronate beta-glucuronidase
   R-8-Hydroxywarfarin Glucuronate + H2O => R-8-Hydroxywarfarin + D-glucuronate + 2 H+  (cytosol)
   Genes: 1116058.3.112_56.peg

149. SCH 488128 beta-glucuronidase
   H2O + SCH 488128 => Ezetimibe + D-glucuronate  (cytosol)
   Genes: 1116058.3.112_56.peg

150. SCH 57871 Glucuronide beta-glucuronidase
   H2O + SCH 57871 Glucuronide => D-glucuronate + SCH 57871  (cytosol)
   Genes: 1116058.3.112_56.peg

151. Selenate reductase (2-demethylmenaquinone), periplasmatic
   2-Demethylmenaquinol 8 [cytosol] + selenate [periplasm] => 2-Demethylmenaquinone 8 [cytosol] + H2O [periplasm] + selenite [periplasm]

152. Selenate reductase (Menaquinol), periplasmatic
   Menaquinol 8 [cytosol] + selenate [periplasm] => H2O [periplasm] + Menaquinone 8 [cytosol] + selenite [periplasm]

153. Nw 1689 Acyl Glucuronide beta-glucuronidase
   H2O + Nw 1689 Acyl Glucuronide => D-glucuronate + H+ + Nw 1689 (N-Dealkylated Safinamide)  (cytosol)
   Genes: 1116058.3.112_56.peg

154. Sulfathiazole Glucuronide beta-glucuronidase
   H2O + Sulfathiazole Glucuronide => D-glucuronate + Sulfathiazole  (cytosol)
   Genes: 1116058.3.112_56.peg

155. simvastatin-acyl-glucuronide beta-glucuronidase
   H2O + simvastatin-acyl-glucuronide => D-glucuronate + H+ + simvastatin dihydroxy acid form  (cytosol)
   Genes: 1116058.3.112_56.peg

156. 2-Sulfamoylacetylphenol Glucuronide beta-glucuronidase
   H2O + 2-Sulfamoylacetylphenol Glucuronide => D-glucuronate + H+ + 2-Sulfamoylacetylphenol  (cytosol)
   Genes: 1116058.3.112_56.peg

157. SN38 glucuronide beta-glucuronidase
   H2O + SN38 glucuronide => D-glucuronate + H+ + SN-38  (cytosol)
   Genes: 1116058.3.112_56.peg

158. Sulfinpyrazone Glucuronide beta-glucuronidase
   H2O + Sulfinpyrazone Glucuronide => D-glucuronate + Sulfinpyrazone  (cytosol)
   Genes: 1116058.3.112_56.peg

159. Sulfinpyrazone Sulfone Glucuronide beta-glucuronidase
   H2O + Sulfinpyrazone Sulfone Glucuronide => D-glucuronate + Sulfinpyrazone Sulfone  (cytosol)
   Genes: 1116058.3.112_56.peg

160. Sitagliptin M3 (Ether Glucuronide Conjugate Of A Hydroxylated Derivative) beta-glucuronidase
   H2O + Sitagliptin M3 (Ether Glucuronide Conjugate Of A Hydroxylated Derivative) => D-glucuronate + Sitagliptin  (cytosol)
   Genes: 1116058.3.112_56.peg

161. Sitagliptin M4 (N-Carbomyl Glucuronide Conjugate) beta-glucuronidase
   H2O + H+ + Sitagliptin M4 (N-Carbomyl Glucuronide Conjugate) => CO2 + D-glucuronate + Sitagliptin  (cytosol)
   Genes: 1116058.3.112_56.peg

162. S-4-Hydroxywarfarin Glucuronate beta-glucuronidase
   S-4-Hydroxywarfarin Glucuronate + H2O => S-4-Hydroxywarfarin + D-glucuronate + 2 H+  (cytosol)
   Genes: 1116058.3.112_56.peg

163. S-6-Hydroxywarfarin Glucuronate beta-glucuronidase
   S-6-Hydroxywarfarin Glucuronate + H2O => S-6-Hydroxywarfarin + D-glucuronate + 2 H+  (cytosol)
   Genes: 1116058.3.112_56.peg

164. N-(2-Methyl-3-Chlorophenyl)-Anthranilic Acid beta-glucuronidase
   H2O + N-(2-Methyl-3-Chlorophenyl)-Anthranilic Acid => D-glucuronate + H+ + Tolfenamic Acid  (cytosol)
   Genes: 1116058.3.112_56.peg

165. Troglitazone Glucuronide beta-glucuronidase
   H2O + Troglitazone Glucuronide => D-glucuronate + Troglitazone  (cytosol)
   Genes: 1116058.3.112_56.peg

166. NAD(P) transhydrogenase, periplasmatic, EC 1.6.1.1
   2 H+ [periplasm] + NADH [cytosol] + NADP+ [cytosol] => 2 H+ [cytosol] + NAD+ [cytosol] + NADPH [cytosol]

167. N-(2-Hydroxymethyl-3-Chlorophenyl)-Anthranilic Acid beta-glucuronidase
   H2O + N-(2-Hydroxymethyl-3-Chlorophenyl)-Anthranilic Acid => D-glucuronate + H+ + Tolfenamic Acid 2  (cytosol)
   Genes: 1116058.3.112_56.peg

168. N-(2-Hydroxymethyl-3-Chloro-4-Hydroxyphenyl)-Anthranilic Acid beta-glucuronidase
   H2O + N-(2-Hydroxymethyl-3-Chloro-4-Hydroxyphenyl)-Anthranilic Acid => D-glucuronate + H+ + Tolfenamic Acid 2A  (cytosol)
   Genes: 1116058.3.112_56.peg

169. N-(2-Formyl-3-Chlorophenyl) Anthranilic Acid beta-glucuronidase
   H2O + N-(2-Formyl-3-Chlorophenyl) Anthranilic Acid => D-glucuronate + H+ + Tolfenamic Acid 3  (cytosol)
   Genes: 1116058.3.112_56.peg

170. Tolfenamic Acid M4A beta-glucuronidase
   H2O + Tolfenamic Acid M4A => D-glucuronate + H+ + Tolfenamic Acid 1A  (cytosol)
   Genes: 1116058.3.112_56.peg

171. N-(2-Methyl-3- Chloro-4-Hydroxyphenyl)-Anthranilic Acid beta-glucuronidase
   H2O + N-(2-Methyl-3- Chloro-4-Hydroxyphenyl)-Anthranilic Acid => D-glucuronate + H+ + Tolfenamic Acid 1A  (cytosol)
   Genes: 1116058.3.112_56.peg

172. Tolfenamic Acid M5A beta-glucuronidase
   H2O + Tolfenamic Acid M5A => D-glucuronate + Tolfenamic Acid 1B  (cytosol)
   Genes: 1116058.3.112_56.peg

173. Tolfenamic Acid M5B beta-glucuronidase
   H2O + Tolfenamic Acid M5B => D-glucuronate + N-(2-Methyl-3-Chloro-5-Hydroxyphenyl)-Anthranilic Acid  (cytosol)
   Genes: 1116058.3.112_56.peg

174. N-(2-Methyl-3-Chloro-5-Hydroxyphenyl)-Anthranilic Acid beta-glucuronidase
   H2O + N-(2-Methyl-3-Chloro-5-Hydroxyphenyl)-Anthranilic Acid => D-glucuronate + H+ + Tolfenamic Acid 1B  (cytosol)
   Genes: 1116058.3.112_56.peg

175. N-(2-Carboxy-3-Chlorophenyl)-Anthranilic Acid beta-glucuronidase
   H2O + N-(2-Carboxy-3-Chlorophenyl)-Anthranilic Acid => D-glucuronate + H+ + Tolfenamic Acid 4  (cytosol)
   Genes: 1116058.3.112_56.peg

176. N-(2-Methyl-3-Chloro-4-Metoxyphenyl)-Anthranilic Acid beta-glucuronidase
   H2O + N-(2-Methyl-3-Chloro-4-Metoxyphenyl)-Anthranilic Acid => D-glucuronate + H+ + Tolfenamic Acid 1X  (cytosol)
   Genes: 1116058.3.112_56.peg

177. Telmisartan Glucuronide beta-glucuronidase
   H2O + Telmisartan Glucuronide => D-glucuronate + H+ + Telmisartan  (cytosol)
   Genes: 1116058.3.112_56.peg

178. Tolcapone N-Acetyl Amino Glucuronide beta-glucuronidase
   H2O + Tolcapone N-Acetyl Amino Glucuronide => D-glucuronate + Tolcapone N-Acetyl Amino Metabolite  (cytosol)
   Genes: 1116058.3.112_56.peg

179. Tolcapone Amine Glucuronide beta-glucuronidase
   H2O + Tolcapone Amine Glucuronide => D-glucuronate + Tolcapone Amine Derivative  (cytosol)
   Genes: 1116058.3.112_56.peg

180. Tolcapone 3-Beta-D-Glucuronide beta-glucuronidase
   H2O + Tolcapone 3-Beta-D-Glucuronide => D-glucuronate + Tolcapone  (cytosol)
   Genes: 1116058.3.112_56.peg

181. Tempol 1-O-Glucuronide And 4-O-Glucoside beta-glucuronidase
   H2O + Tempol 1-O-Glucuronide And 4-O-Glucoside => D-glucuronate + H+ + Tempol 4-O-Glucoside  (cytosol)
   Genes: 1116058.3.112_56.peg

182. Tempol 4-O-Glucuronide beta-glucuronidase
   H2O + Tempol 4-O-Glucuronide => D-glucuronate + H+ + Tempol Hydroxylamine  (cytosol)
   Genes: 1116058.3.112_56.peg

183. thiomethyl-sulphoxide-acetaminophen-glucuronide beta-glucuronidase
   H2O + thiomethyl-sulphoxide-acetaminophen-glucuronide => D-glucuronate + thiomethyl-sulphoxide-conjugate-acetaminophen  (cytosol)
   Genes: 1116058.3.112_56.peg

184. Eltrombopag M3 (Glucuronide Conjugate) beta-glucuronidase
   2 S-Adenosyl-L-homocysteine + Eltrombopag M3 (Glucuronide Conjugate) + 4 H+ + 2 NADH => 2 S-Adenosyl-L-methionine + D-glucuronate + 2 NAD+ + Sb-611855 (Intermediate Of M3)  (cytosol)
   Genes: 1116058.3.112_56.peg

185. glucuronide-conjugate of 3-methoxy-acetaminophen beta-glucuronidase
   S-Adenosyl-L-methionine + glucuronide-conjugate of 3-methoxy-acetaminophen + H2O => 3-methoxy-acetaminophen + S-Adenosyl-L-homocysteine + D-glucuronate + H+  (cytosol)
   Genes: 1116058.3.112_56.peg

Genes: 1116058.3.112_56.peg, 1116058.3.2587_36.peg, 1116058.3.1783_48.peg, 1116058.3.560.peg